Cardiolipin Biosynthesis CL(18:0/18:1(9Z)/18:1(9Z)/22:5(7Z,10Z,13Z,16Z,19Z)) (SMP0028180, PW029057)

Organism: Homo sapiens
Category: Metabolic

Steps
1. NADH + Dihydroxyacetone phosphate + Hydrogen Ion => NAD + Glycerol 3-phosphate; catalysed by Glycerol-3-phosphate dehydrogenase [NAD(+)], cytoplasmic (GPD1)
2. Stearoyl-CoA + Glycerol 3-phosphate => Coenzyme A + LPA(18:0/0:0); catalysed by Glycerol-3-phosphate acyltransferase 1, mitochondrial (GPAM)
3. LPA(18:0/0:0) + Oleoyl-CoA => Coenzyme A + PA(18:0/18:1(9Z)); catalysed by 1-acyl-sn-glycerol-3-phosphate acyltransferase epsilon (AGPAT5)
4. Cytidine triphosphate + PA(18:0/18:1(9Z)) => CDP-DG(18:0/18:1(9Z)) + Pyrophosphate; catalysed by Phosphatidate cytidylyltransferase 2 (CDS2); EC 2.7.7.41
5. CDP-DG(18:0/18:1(9Z)) + Glycerol 3-phosphate => Cytidine monophosphate + PGP(18:0/18:1(9Z)); catalysed by CDP-diacylglycerol--glycerol-3-phosphate 3-phosphatidyltransferase, mitochondrial (PGS1); EC 2.7.8.5
6. Water + PGP(18:0/18:1(9Z)) => PG(18:0/18:1(9Z)) + Phosphate; catalysed by Phosphatidylglycerophosphatase and protein-tyrosine phosphatase 1 (PTPMT1)
7. PG(18:0/18:1(9Z)) + CDP-DG(18:1(9Z)/22:5(7Z,10Z,13Z,16Z,19Z)) => Cytidine monophosphate + CL(18:0/18:1(9Z)/18:1(9Z)/22:5(7Z,10Z,13Z,16Z,19Z)); catalysed by Cardiolipin synthase (CRLS1)

Linked pathways
Glycolysis via Dihydroxyacetone phosphate

Proteins
Phosphatidate cytidylyltransferase 2 (CDS2, O95674); Cardiolipin synthase (CRLS1, Q9UJA2); CDP-diacylglycerol--glycerol-3-phosphate 3-phosphatidyltransferase, mitochondrial (PGS1, Q32NB8); Glycerol-3-phosphate acyltransferase 1, mitochondrial (GPAM, Q9HCL2); Glycerol-3-phosphate dehydrogenase [NAD(+)], cytoplasmic (GPD1, P21695); Phosphatidylglycerophosphatase and protein-tyrosine phosphatase 1 (PTPMT1, Q8WUK0); 1-acyl-sn-glycerol-3-phosphate acyltransferase epsilon (AGPAT5, Q9NUQ2)

Metabolites
CDP-DG(18:0/18:1(9Z)); CDP-DG(18:1(9Z)/22:5(7Z,10Z,13Z,16Z,19Z)); CL(18:0/18:1(9Z)/18:1(9Z)/22:5(7Z,10Z,13Z,16Z,19Z)); Coenzyme A; Cytidine monophosphate; Cytidine triphosphate; Dihydroxyacetone phosphate; Glycerol 3-phosphate; Hydrogen Ion; LPA(18:0/0:0); NAD; NADH; Oleoyl-CoA; PA(18:0/18:1(9Z)); PG(18:0/18:1(9Z)); PGP(18:0/18:1(9Z)); Phosphate; Pyrophosphate; Stearoyl-CoA; Water

Summary
Cardiolipin (CL) is an important component of the inner mitochondrial membrane where it constitutes about 20% of the total lipid composition. It is essential for the optimal function of numerous enzymes that are involved in mitochondrial energy metabolism. (Wikipedia) Cardiolipin biosynthesis occurs mainly in the mitochondria, but there also exists an alternative synthesis route for CDP-diacylglycerol that takes place in the endoplasmic reticulum. This second route may supplement this pathway. All membrane-localized enzymes are coloured dark green in the image. First, dihydroxyacetone phosphate (or glycerone phosphate) from glycolysis is used by the cytosolic enzyme glycerol-3-phosphate dehydrogenase [NAD(+)] to synthesize sn-glycerol 3-phosphate. Second, the mitochondrial outer membrane enzyme glycerol-3-phosphate acyltransferase esterifies an acyl-group to the sn-1 position of sn-glycerol 3-phosphate to form 1-acyl-sn-glycerol 3-phosphate (lysophosphatidic acid or LPA). Third, the enzyme 1-acyl-sn-glycerol-3-phosphate acyltransferase converts LPA into phosphatidic acid (PA or 1,2-diacyl-sn-glycerol 3-phosphate) by esterifying an acyl-group to the sn-2 position of the glycerol backbone. PA is then transferred to the inner mitochondrial membrane to continue cardiolipin synthesis. Fourth, magnesium-dependent phosphatidate cytidylyltransferase catalyzes the conversion of PA into CDP-diacylglycerol. Fifth, CDP-diacylglycerol--glycerol-3-phosphate 3-phosphatidyltransferase synthesizes phosphatidylglycerophosphate (PGP). Sixth, phosphatidylglycerophosphatase and protein-tyrosine phosphatase dephosphorylates PGP to form phosphatidylglycerol (PG). Last, cardiolipin synthase catalyzes the synthesis of cardiolipin by transferring a phosphatidyl group from a second CDP-diacylglycerol to PG. It requires a divalent metal cation cofactor.

References
PMID 16678169, PMID 21173190, PMID 22409430, PMID 18238778, PMID 16460752, PMID 24549054, PMID 7772607, PMID 14702039, PMID 17974005